Organism: Rattus norvegicus
Category: Metabolic

Description
A triglyceride (TG, triacylglycerol, TAG, or triacylglyceride) is an ester derived from glycerol and three fatty acids. Triglycerides are the main constituents of body fat in humans and other animals, as well as vegetable fat. They are also present in the blood to enable the bidirectional transference of adipose fat and blood glucose from the liver, and are a major component of human skin oils (Wikipedia). De novo biosynthesis of triglycerides is also known as the phosphatidic acid pathway, and it is mainly associated with the liver and adipose tissue. All membrane-localized enzymes are coloured dark green in the image. First, dihydroxyacetone phosphate (or glycerone phosphate) from glycolysis is used by the cytosolic enzyme glycerol-3-phosphate dehydrogenase [NAD(+)] to synthesize sn-glycerol 3-phosphate. Second, the mitochondrial outer membrane enzyme glycerol-3-phosphate acyltransferase esterifies an acyl-group to the sn-1 position of sn-glycerol 3-phosphate to form 1-acyl-sn-glycerol 3-phosphate (lysophosphatidic acid or LPA). The next three steps are localized to the endoplasmic reticulum membrane. The enzyme 1-acyl-sn-glycerol-3-phosphate acyltransferase converts LPA into phosphatidic acid (1,2-diacyl-sn-glycerol 3-phosphate) by esterifying an acyl-group to the sn-2 position of the glycerol backbone. Next, magnesium-dependent phosphatidate phosphatase catalyzes the conversion of phosphatidic acid into diacylglycerol. Last, the enzyme diacylglycerol O-acyltransferase synthesizes triacylglycerol from diacylglycerol and a fatty acyl-CoA.

Proteins
Glycerol-3-phosphate dehydrogenase [NAD(+)] (Gpd1l, D3ZAP9); Glycerol-3-phosphate acyltransferase 2, mitochondrial (Gpat2, D3ZI76); 1-acylglycerol-3-phosphate O-acyltransferase 1; Lipin 2; Diacylglycerol O-acyltransferase 1 (Dgat1, Q9ERM3)

Metabolites
Coenzyme A; DG(i-21:0/18:0/0:0); Dihydroxyacetone phosphate; Glycerol 3-phosphate; Hydrogen Ion; Isoheneicosanoyl-CoA; Isotetradecanoyl-CoA; LPA(i-21:0/0:0); NAD; NADH; PA(i-21:0/18:0); Phosphate; Stearoyl-CoA; TG(i-21:0/18:0/i-14:0); Water

Reactions and transport
1. NADH + Dihydroxyacetone phosphate + Hydrogen Ion => NAD + Glycerol 3-phosphate; catalysed by Glycerol-3-phosphate dehydrogenase [NAD(+)], cytoplasmic (Gpd1l)
2. Isoheneicosanoyl-CoA + Glycerol 3-phosphate => Coenzyme A + LPA(i-21:0/0:0); catalysed by Glycerol-3-phosphate acyltransferase 2, mitochondrial (Gpat2)
3. Transport: LPA(i-21:0/0:0) [Mitochondrial Outer Membrane] => LPA(i-21:0/0:0) [Endoplasmic Reticulum Membrane]
4. Stearoyl-CoA + LPA(i-21:0/0:0) => Coenzyme A + PA(i-21:0/18:0); catalysed by 1-acylglycerol-3-phosphate O-acyltransferase 1
5. Water + PA(i-21:0/18:0) => DG(i-21:0/18:0/0:0) + Phosphate; catalysed by Lipin 2
6. DG(i-21:0/18:0/0:0) + Isotetradecanoyl-CoA => Coenzyme A + TG(i-21:0/18:0/i-14:0); catalysed by Diacylglycerol O-acyltransferase (Dgat1)

Linked pathways
Glycolysis via Dihydroxyacetone phosphate

Pathway: De Novo Triacylglycerol Biosynthesis TG(i-21:0/18:0/i-14:0) (SMP0107675, PW108716)